A KEGG organism pathway
Organism: Streptococcus ruminicola (Prokaryotes > Bacteria > Bacilli > Streptococcus) (part 3 of 4)
Projected from a reference pathway through KEGG orthologs, so not all of it need apply to this organism.

## Reaction sequence 43
Step 2: Prephenate <=> 3-(4-Hydroxyphenyl)pyruvate. Prephenate + NAD+ <=> 3-(4-Hydroxyphenyl)pyruvate + CO2 + NADH + H+ (R01728, EC 1.3.1.12). Catalysed by prephenate dehydrogenase: GPZ88_00170.
Step 3: 3-(4-Hydroxyphenyl)pyruvate <=> L-Tyrosine. L-Tyrosine + 2-Oxoglutarate <=> 3-(4-Hydroxyphenyl)pyruvate + L-Glutamate (R00734, EC 2.6.1.9). Catalysed by histidinol-phosphate aminotransferase: GPZ88_00990, GPZ88_07915.

## Reaction sequence 44 (genes listed for only part of it)
Step 1: Pyruvate <=> (R)-2-Methylmalate. Reaction R07399. No gene is listed for this step.
Step 2: (R)-2-Methylmalate <=> 2-Methylmaleate. (R)-2-Methylmalate <=> 2-Methylmaleate + H2O (R03896, EC 4.2.1.35). Catalysed by 3-isopropylmalate/(R)-2-methylmalate dehydratase large subunit: leuC; 3-isopropylmalate/(R)-2-methylmalate dehydratase small subunit: leuD.
Step 3: 2-Methylmaleate <=> D-erythro-3-Methylmalate. 2-Methylmaleate + H2O <=> D-erythro-3-Methylmalate (R03898, EC 4.2.1.35). Catalysed by 3-isopropylmalate/(R)-2-methylmalate dehydratase large subunit: leuC; 3-isopropylmalate/(R)-2-methylmalate dehydratase small subunit: leuD.
Step 4: D-erythro-3-Methylmalate <=> 2-Oxobutanoate. 2-Oxobutanoate + CO2 + NADH + H+ <=> D-erythro-3-Methylmalate + NAD+ (R00994, EC 1.1.1.85). Catalysed by 3-isopropylmalate dehydrogenase: leuB.

## Reaction sequence 45 (genes listed for only part of it)
Step 1: L-Methionine <=> S-Adenosyl-L-methionine. Orthophosphate + Diphosphate + S-Adenosyl-L-methionine <=> ATP + L-Methionine + H2O (R00177, EC 2.5.1.6). Catalysed by S-adenosylmethionine synthetase: GPZ88_07615.
Step 2: S-Adenosyl-L-methionine <=> S-Adenosyl-L-homocysteine. Reaction R10404. No gene is listed for this step.
Step 3: S-Adenosyl-L-homocysteine <=> S-Ribosyl-L-homocysteine. S-Adenosyl-L-homocysteine + H2O <=> S-Ribosyl-L-homocysteine + Adenine (R00194, EC 3.2.2.9). Catalysed by adenosylhomocysteine nucleosidase: GPZ88_02005.
Step 4: S-Ribosyl-L-homocysteine <=> L-Homocysteine. S-Ribosyl-L-homocysteine <=> (S)-4,5-Dihydroxypentane-2,3-dione + L-Homocysteine (R01291, EC 4.4.1.21). Catalysed by S-ribosylhomocysteine lyase: GPZ88_06615.
Step 5: L-Homocysteine <=> L-Cystathionine. Reaction R10305. No gene is listed for this step.
Step 6: L-Cystathionine <=> L-Cysteine. Reaction R01001. No gene is listed for this step.

## Reaction sequence 46
Step 1: L-Glutamate <=> gamma-L-Glutamyl-L-cysteine. ATP + L-Glutamate + L-Cysteine <=> ADP + Orthophosphate + gamma-L-Glutamyl-L-cysteine (R00894, EC 6.3.2.2). Catalysed by glutamate---cysteine ligase: gshAB (GPZ88_03760).
Step 2: gamma-L-Glutamyl-L-cysteine <=> Glutathione. ATP + gamma-L-Glutamyl-L-cysteine + Glycine <=> ADP + Orthophosphate + Glutathione (R00497, EC 6.3.2.3). Catalysed by glutamate---cysteine ligase / glutathione synthase: gshAB.

## Reaction sequence 47 (genes listed for only part of it)
Step 1: Phosphoenolpyruvate <=> Oxaloacetate. Orthophosphate + Oxaloacetate <=> H2O + Phosphoenolpyruvate + CO2 (R00345, EC 4.1.1.31). Catalysed by phosphoenolpyruvate carboxylase: GPZ88_01550.
Step 2: Oxaloacetate <=> L-Aspartate. Reaction R00355. No gene is listed for this step.
Step 3: L-Aspartate <=> Oxaloacetate. Reaction R00355. No gene is listed for this step.
Step 4: Oxaloacetate <=> Phosphoenolpyruvate. ATP + Oxaloacetate <=> ADP + Phosphoenolpyruvate + CO2 (R00341, EC 4.1.1.49). Catalysed by phosphoenolpyruvate carboxykinase (ATP): GPZ88_07550.

## Reaction sequence 48
Step 1: Starch <=> D-Glucose 1-phosphate. Starch + Orthophosphate <=> Amylose + D-Glucose 1-phosphate (R02111, EC 2.4.1.1). Catalysed by glycogen phosphorylase: glgP (GPZ88_00360); 4-alpha-glucanotransferase: malQ (GPZ88_00365).
Step 2: D-Glucose 1-phosphate <=> D-Glucose 6-phosphate (R08639, EC 5.4.2.2). Catalysed by phosphoglucomutase: GPZ88_09080.

## Further reactions
- 3-Oxopropanoate <=> 3-Hydroxypropanoate. 3-Hydroxypropanoate + NADP+ <=> 3-Oxopropanoate + NADPH + H+ (R09289, EC 1.1.1.-). Catalysed by 3-hydroxy acid dehydrogenase / malonic semialdehyde reductase: GPZ88_08475.
- 2-Hydroxymuconate <=> gamma-Oxalocrotonate (R03966, EC 5.3.2.6). Catalysed by 4-oxalocrotonate tautomerase: GPZ88_08525.
- Acetaldehyde <=> Acetyl-CoA. Acetaldehyde + CoA + NAD+ <=> Acetyl-CoA + NADH + H+ (R00228, EC 1.2.1.10). Catalysed by acetaldehyde dehydrogenase / alcohol dehydrogenase: adhE (GPZ88_05800).
- 2-Hydroxy-5-methyl-cis,cis-muconate <=> 2-Oxo-5-methyl-cis-muconate (R05389, EC 5.3.2.6). Catalysed by 4-oxalocrotonate tautomerase: GPZ88_08525.
- 2-Oxoglutarate <=> L-Glutamate. L-Glutamate + NADP+ + H2O <=> 2-Oxoglutarate + Ammonia + NADPH + H+ (R00248, EC 1.4.1.13, 1.4.1.4). Catalysed by glutamate dehydrogenase (NADP+): GPZ88_09780; glutamate synthase (NADPH) large chain: gltB (GPZ88_03175); glutamate synthase (NADPH) small chain: gltD (GPZ88_03170).
- 5'-Methylthioadenosine <=> 5-Methylthio-D-ribose. 5'-Methylthioadenosine + H2O <=> Adenine + 5-Methylthio-D-ribose (R01401, EC 3.2.2.9). Catalysed by adenosylhomocysteine nucleosidase: GPZ88_02005.
- 5-Oxopentanoate <=> Glutarate. 5-Oxopentanoate + NAD+ + H2O <=> Glutarate + NADH + H+ (R02401, EC 1.2.1.20). Catalysed by succinate-semialdehyde dehydrogenase / glutarate-semialdehyde dehydrogenase: GPZ88_08060.
- D-Glycerate <=> 2-Phospho-D-glycerate. D-Glycerate + ATP <=> 2-Phospho-D-glycerate + ADP (R08572, EC 2.7.1.165). Catalysed by glycerate 2-kinase: GPZ88_00930.
- alpha-D-Glucose 6-phosphate <=> beta-D-Glucose 6-phosphate (R02739, EC 5.3.1.9). Catalysed by glucose-6-phosphate isomerase: GPZ88_03655.
- L-Glutamate <=> L-Glutamyl-tRNA(Glu). tRNA(Glu) + L-Glutamate + ATP <=> L-Glutamyl-tRNA(Glu) + Diphosphate + AMP (R05578, EC 6.1.1.24). Catalysed by nondiscriminating glutamyl-tRNA synthetase: GPZ88_03585.
- 2-Phosphoglycolate <=> Glycolate. 2-Phosphoglycolate + H2O <=> Glycolate + Orthophosphate (R01334, EC 3.1.3.18). Catalysed by phosphoglycolate phosphatase: GPZ88_04210.
- Glycine <=> Ammonia. Glycine + Tetrahydrofolate + NAD+ <=> 5,10-Methylenetetrahydrofolate + Ammonia + CO2 + NADH + H+ (R01221, EC 1.4.1.27). Catalysed by dihydrolipoyl dehydrogenase: lpdA (GPZ88_08605).
- Guanosine <=> alpha-D-Ribose 1-phosphate. Guanosine + Orthophosphate <=> Guanine + alpha-D-Ribose 1-phosphate (R02147, EC 2.4.2.1). Catalysed by purine-nucleoside phosphorylase: GPZ88_08105; purine-nucleoside phosphorylase: deoD (GPZ88_08115).
- Adenylyl-[sulfur-carrier protein] <=> Thiocarboxy-[sulfur-carrier protein]. [Enzyme]-S-sulfanylcysteine + Adenylyl-[sulfur-carrier protein] + Reduced acceptor <=> AMP + Thiocarboxy-[sulfur-carrier protein] + [Enzyme]-cysteine + Acceptor (R07461, EC 2.8.1.4). Catalysed by tRNA uracil 4-sulfurtransferase: thiI (GPZ88_00140).
- 4-Amino-5-hydroxymethyl-2-methylpyrimidine diphosphate + 2-(2-Carboxy-4-methylthiazol-5-yl)ethyl phosphate <=> Thiamin monophosphate. 4-Amino-5-hydroxymethyl-2-methylpyrimidine diphosphate + 2-(2-Carboxy-4-methylthiazol-5-yl)ethyl phosphate <=> Thiamin monophosphate + Diphosphate + CO2 (R10712, EC 2.5.1.3). Catalysed by thiamine-phosphate pyrophosphorylase: GPZ88_09310.
- (Z)-But-2-ene-1,2,3-tricarboxylate <=> (2S,3R)-3-Hydroxybutane-1,2,3-tricarboxylate. (2S,3R)-3-Hydroxybutane-1,2,3-tricarboxylate <=> (Z)-But-2-ene-1,2,3-tricarboxylate + H2O (R04425, EC 4.2.1.99). Catalysed by aconitate hydratase A / 2-methylisocitrate dehydratase: acnA.
- L-Leucine <=> 4-Methyl-2-oxopentanoate. L-Leucine + 2-Oxoglutarate <=> 4-Methyl-2-oxopentanoate + L-Glutamate (R01090, EC 2.6.1.42). Catalysed by branched-chain amino acid aminotransferase: GPZ88_08290.
- Enzyme N6-(dihydrolipoyl)lysine <=> Enzyme N6-(lipoyl)lysine. Enzyme N6-(dihydrolipoyl)lysine + NAD+ <=> Enzyme N6-(lipoyl)lysine + NADH + H+ (R07618, EC 1.8.1.4). Catalysed by dihydrolipoyl dehydrogenase: lpdA.
- D-Fructose 6-phosphate <=> D-Mannose 6-phosphate. D-Mannose 6-phosphate <=> D-Fructose 6-phosphate (R00772, EC 5.3.1.8). Catalysed by mannose-6-phosphate isomerase: manA (GPZ88_05375).
- D-Glyceraldehyde 3-phosphate + Pyruvate <=> 1-Deoxy-D-xylulose 5-phosphate. Pyruvate + D-Glyceraldehyde 3-phosphate <=> 1-Deoxy-D-xylulose 5-phosphate + CO2 (R05636, EC 2.2.1.7). Catalysed by 1-deoxy-D-xylulose-5-phosphate synthase: GPZ88_09850.
- 4-(Cytidine 5'-diphospho)-2-C-methyl-D-erythritol <=> 2-Phospho-4-(cytidine 5'-diphospho)-2-C-methyl-D-erythritol. 4-(Cytidine 5'-diphospho)-2-C-methyl-D-erythritol + ATP <=> 2-Phospho-4-(cytidine 5'-diphospho)-2-C-methyl-D-erythritol + ADP (R05634, EC 2.7.1.148). Catalysed by 4-diphosphocytidyl-2-C-methyl-D-erythritol kinase: GPZ88_04975.
- Pyruvate <=> L-Alanine. L-Alanine + 2-Oxoglutarate <=> Pyruvate + L-Glutamate (R00258, EC 2.6.1.2). Catalysed by alanine-synthesizing transaminase: GPZ88_02725.
- Anthraniloyl-CoA <=> 2-Methylquinolin-4-ol. Anthraniloyl-CoA + 2 Malonyl-CoA <=> 2-Methylquinolin-4-ol + 3 CO2 + 3 CoA (R12049, EC 2.3.1.-). Catalysed by acyl carrier protein: GPZ88_04610, GPZ88_06210.
- Indoleglycerol phosphate <=> Indole. Indoleglycerol phosphate <=> Indole + D-Glyceraldehyde 3-phosphate (R02340, EC 4.2.1.20). Catalysed by tryptophan synthase alpha chain: GPZ88_07000; tryptophan synthase beta chain: trpB.
- 5,10-Methylenetetrahydrofolate <=> 5-Methyltetrahydrofolate. 5-Methyltetrahydrofolate + NAD+ <=> 5,10-Methylenetetrahydrofolate + NADH + H+ (R07168, EC 1.5.1.54). Catalysed by methionine synthase / methylenetetrahydrofolate reductase (NADH): GPZ88_09855.
- 2-Oxo-3-hydroxy-4-phosphobutanoate <=> O-Phospho-4-hydroxy-L-threonine. O-Phospho-4-hydroxy-L-threonine + 2-Oxoglutarate <=> 2-Oxo-3-hydroxy-4-phosphobutanoate + L-Glutamate (R05085, EC 2.6.1.52). Catalysed by phosphoserine aminotransferase: serC.
- D-Glyceraldehyde 3-phosphate <=> 3-Phospho-D-glycerate. D-Glyceraldehyde 3-phosphate + NADP+ + H2O <=> 3-Phospho-D-glycerate + NADPH + H+ (R01058, EC 1.2.1.9). Catalysed by glyceraldehyde-3-phosphate dehydrogenase (NADP+): GPZ88_07545.
- Adenosine <=> Inosine. Adenosine + H2O <=> Inosine + Ammonia (R01560, EC 3.5.4.4). Catalysed by adenosine deaminase: GPZ88_01300.
- Inosine <=> Hypoxanthine. Inosine + Orthophosphate <=> Hypoxanthine + alpha-D-Ribose 1-phosphate (R01863, EC 2.4.2.1). Catalysed by purine-nucleoside phosphorylase: GPZ88_08105; purine-nucleoside phosphorylase: deoD.
- Thiamin monophosphate <=> Thiamine. Thiamin monophosphate + H2O <=> Thiamine + Orthophosphate (R02135, EC 3.1.3.100). Catalysed by ribosome biogenesis GTPase / thiamine phosphate phosphatase: rsgA (GPZ88_03250).
- Thiamine <=> Thiamin diphosphate. ATP + Thiamine <=> AMP + Thiamin diphosphate (R00619, EC 2.7.6.2). Catalysed by thiamine pyrophosphokinase: GPZ88_03240.
- L-Threonine <=> 2-Oxobutanoate. L-Threonine <=> 2-Oxobutanoate + Ammonia (R00996, EC 4.3.1.19). Catalysed by threonine dehydratase: ilvA (GPZ88_06055).
- 7,8-Dihydroneopterin 3'-triphosphate <=> 6-Pyruvoyltetrahydropterin. 7,8-Dihydroneopterin 3'-triphosphate <=> 6-Pyruvoyltetrahydropterin + Triphosphate (R04286, EC 4.2.3.12). Catalysed by 6-pyruvoyltetrahydropterin/6-carboxytetrahydropterin synthase: queD.
- Ammonia <=> L-Glutamine. ATP + L-Glutamate + Ammonia <=> ADP + Orthophosphate + L-Glutamine (R00253, EC 6.3.1.2). Catalysed by glutamine synthetase: glnA (GPZ88_03180).
- O-Phospho-L-homoserine <=> L-Threonine. O-Phospho-L-homoserine + H2O <=> L-Threonine + Orthophosphate (R01466, EC 4.2.3.1). Catalysed by threonine synthase: GPZ88_04715.
- L-Serine <=> Pyruvate. L-Serine <=> Pyruvate + Ammonia (R00220, EC 4.3.1.17, 4.3.1.19). Catalysed by L-serine dehydratase: sdaAB (GPZ88_04200), sdaAA (GPZ88_04205); threonine dehydratase: ilvA.
- Decaprenol phosphate + UDP-N-acetyl-D-glucosamine <=> GlcNAc-pyrophosphoryldecaprenol. UDP-N-acetyl-D-glucosamine + Decaprenol phosphate <=> UMP + GlcNAc-pyrophosphoryldecaprenol (R12075, EC 2.7.8.35). Catalysed by UDP-GlcNAc:undecaprenyl-phosphate/decaprenyl-phosphate GlcNAc-1-phosphate transferase: GPZ88_06095.
- S-Adenosyl-L-methionine <=> S-Adenosyl-L-homocysteine. S-Adenosyl-L-methionine + DNA cytosine <=> S-Adenosyl-L-homocysteine + 5-Methylcytosine in DNA (R04858, EC 2.1.1.37). Catalysed by DNA (cytosine-5)-methyltransferase 1: dcm (GPZ88_06835).
- 1D-myo-Inositol 3-phosphate <=> myo-Inositol. 1D-myo-Inositol 3-phosphate + H2O <=> myo-Inositol + Orthophosphate (R01187, EC 3.1.3.25). Catalysed by myo-inositol-1(or 4)-monophosphatase: GPZ88_09235.
- Dihydrolipoylprotein <=> Lipoylprotein. Dihydrolipoylprotein + NAD+ <=> Lipoylprotein + NADH + H+ (R03815, EC 1.8.1.4). Catalysed by dihydrolipoyl dehydrogenase: lpdA.
- 1-Acyl-sn-glycerol 3-phosphate <=> Phosphatidate. Phosphatidate + CoA <=> 1-Acyl-sn-glycerol 3-phosphate + Acyl-CoA (R02241, EC 2.3.1.51). Catalysed by 1-acyl-sn-glycerol-3-phosphate acyltransferase: GPZ88_07335.
- (S)-1-Pyrroline-5-carboxylate <=> L-Proline. L-Proline + NAD+ <=> (S)-1-Pyrroline-5-carboxylate + NADH + H+ (R01248, EC 1.5.1.2). Catalysed by pyrroline-5-carboxylate reductase: GPZ88_05085.
- Succinate semialdehyde <=> Succinate. Succinate semialdehyde + NAD+ + H2O <=> Succinate + NADH + H+ (R00713, EC 1.2.1.16). Catalysed by succinate-semialdehyde dehydrogenase / glutarate-semialdehyde dehydrogenase: GPZ88_08060.
- Succinate semialdehyde <=> Succinate. Succinate semialdehyde + NADP+ + H2O <=> Succinate + NADPH + H+ (R00714, EC 1.2.1.16, 1.2.1.79). Catalysed by succinate-semialdehyde dehydrogenase / glutarate-semialdehyde dehydrogenase: GPZ88_08060.
- Phosphatidate <=> CDP-diacylglycerol. CTP + Phosphatidate <=> Diphosphate + CDP-diacylglycerol (R01799, EC 2.7.7.41). Catalysed by phosphatidate cytidylyltransferase: GPZ88_05630.
- L-Arogenate <=> L-Phenylalanine. L-Arogenate <=> L-Phenylalanine + H2O + CO2 (R00691, EC 4.2.1.51). Catalysed by prephenate dehydratase: pheA.
- D-Ribose 5-phosphate <=> 5-Phospho-alpha-D-ribose 1-diphosphate. ATP + D-Ribose 5-phosphate <=> AMP + 5-Phospho-alpha-D-ribose 1-diphosphate (R01049, EC 2.7.6.1). Catalysed by ribose-phosphate pyrophosphokinase: GPZ88_04590, GPZ88_08445.
- D-Ribose 5-phosphate + D-Glyceraldehyde 3-phosphate + L-Glutamine <=> Pyridoxal phosphate. D-Ribose 5-phosphate + D-Glyceraldehyde 3-phosphate + L-Glutamine <=> Pyridoxal phosphate + L-Glutamate + 3 H2O + Orthophosphate (R10089, EC 4.3.3.6). Catalysed by pyridoxal 5'-phosphate synthase pdxS subunit: pdxS (GPZ88_09355); pyridoxal 5'-phosphate synthase pdxT subunit: pdxT (GPZ88_09350).
- 2-Oxoadipate <=> Glutaryl-CoA. 2-Oxoadipate + CoA + NAD+ <=> Glutaryl-CoA + CO2 + NADH + H+ (R01933, EC 1.2.1.-). Catalysed by dihydrolipoyl dehydrogenase: lpdA.
- Malonyl-[acyl-carrier protein] + Hexadecanoyl-[acp] <=> 3-Oxostearoyl-[acp]. Hexadecanoyl-[acp] + Malonyl-[acyl-carrier protein] <=> 3-Oxostearoyl-[acp] + Acyl-carrier protein + CO2 (R07762, EC 2.3.1.179). Catalysed by 3-oxoacyl-[acyl-carrier-protein] synthase II: fabF.
- 3-Oxostearoyl-[acp] <=> (3R)-3-Hydroxyoctadecanoyl-[acyl-carrier protein]. 3-Oxostearoyl-[acp] + NADPH + H+ <=> (3R)-3-Hydroxyoctadecanoyl-[acyl-carrier protein] + NADP+ (R07763, EC 1.1.1.100). Catalysed by 3-oxoacyl-[acyl-carrier protein] reductase: GPZ88_02035, fabG.
- (3R)-3-Hydroxyoctadecanoyl-[acyl-carrier protein] <=> (2E)-Octadecenoyl-[acp]. (3R)-3-Hydroxyoctadecanoyl-[acyl-carrier protein] <=> (2E)-Octadecenoyl-[acp] + H2O (R07764, EC 2.3.1.-, 4.2.1.-). Catalysed by 3-hydroxyacyl-[acyl-carrier-protein] dehydratase: fabZ.
- (2E)-Octadecenoyl-[acp] <=> Octadecanoyl-[acyl-carrier protein]. (2E)-Octadecenoyl-[acp] + NADH + H+ <=> Octadecanoyl-[acyl-carrier protein] + NAD+ (R07765, EC 1.3.1.9). Catalysed by enoyl-[acyl-carrier protein] reductase II: fabK.
- Octanoic acid <=> [Lipoyl-carrier protein E2]-N6-octanoyl-L-lysine. ATP + Octanoic acid + Lipoyl-carrier protein E2 <=> [Lipoyl-carrier protein E2]-N6-octanoyl-L-lysine + AMP + Diphosphate (R12429, EC 6.3.1.20). Catalysed by lipoate---protein ligase: GPZ88_08625.
- CoA <=> Acyl-carrier protein. CoA + Apo-[acyl-carrier protein] <=> Adenosine 3',5'-bisphosphate + Acyl-carrier protein (R01625, EC 2.7.8.7). Catalysed by holo-[acyl-carrier protein] synthase: GPZ88_02780.
- Propanoyl-CoA <=> Propanoyl phosphate. Propanoyl-CoA + Orthophosphate <=> Propanoyl phosphate + CoA (R00921, EC 2.3.1.8). Catalysed by phosphate acetyltransferase: pta.
- L-Glutamate <=> L-Glutamine. L-Glutamine + H2O <=> L-Glutamate + Ammonia (R00256, EC 6.3.5.5). Catalysed by carbamoyl-phosphate synthase large subunit: carB; carbamoyl-phosphate synthase small subunit: carA.
- 2-Oxoglutaramate <=> 2-Oxoglutarate. 2-Oxoglutaramate + H2O <=> 2-Oxoglutarate + Ammonia (R00269, EC 3.5.1.3). Catalysed by omega-amidase: GPZ88_07430.
- L-Glutamate <=> D-Glutamate (R00260, EC 5.1.1.3). Catalysed by glutamate racemase: racE (GPZ88_02415).
- 2-Oxoglutarate <=> L-Glutamate. 2 L-Glutamate + NADP+ <=> L-Glutamine + 2-Oxoglutarate + NADPH + H+ (R00114, EC 1.4.1.13). Catalysed by glutamate synthase (NADPH) large chain: gltB; glutamate synthase (NADPH) small chain: gltD.
- Pyridoxine <=> Pyridoxine phosphate. ATP + Pyridoxine <=> ADP + Pyridoxine phosphate (R01909, EC 2.7.1.35). Catalysed by pyridoxine kinase: GPZ88_05965, GPZ88_09035.
- Acetyl phosphate <=> Acetate. Acetyl phosphate + H2O <=> Acetate + Orthophosphate (R00317, EC 3.6.1.7). Catalysed by acylphosphatase: GPZ88_02460.
- Pyruvate <=> Acetyl-CoA. Pyruvate + CoA + NAD+ <=> Acetyl-CoA + CO2 + NADH + H+ (R00209, EC 1.2.1.104). Catalysed by pyruvate dehydrogenase E1 component subunit alpha: GPZ88_08590; pyruvate dehydrogenase E1 component subunit beta: GPZ88_08595; dihydrolipoyl dehydrogenase: lpdA; pyruvate dehydrogenase E2 component (dihydrolipoyllysine-residue acetyltransferase): GPZ88_08600.
- Pyruvate <=> Acetyl-CoA. Acetyl-CoA + Formate <=> CoA + Pyruvate (R00212, EC 2.3.1.54). Catalysed by formate C-acetyltransferase: pflB (GPZ88_03030).
- Pyruvate <=> (S)-Lactate. (S)-Lactate + NAD+ <=> Pyruvate + NADH + H+ (R00703, EC 1.1.1.27). Catalysed by L-lactate dehydrogenase: GPZ88_00160, GPZ88_09115.
- Pyruvate <=> L-Cysteine. L-Cysteine + H2O <=> Hydrogen sulfide + Pyruvate + Ammonia (R00782, EC 4.4.1.13). Catalysed by cysteine-S-conjugate beta-lyase: GPZ88_02235.
- L-Cystine <=> Thiocysteine. L-Cystine + H2O <=> Pyruvate + Ammonia + Thiocysteine (R02408, EC 4.4.1.13). Catalysed by cysteine-S-conjugate beta-lyase: GPZ88_02235.
- D-Alanine <=> D-Alanyl-D-alanine. ATP + 2 D-Alanine <=> ADP + Orthophosphate + D-Alanyl-D-alanine (R01150, EC 6.3.2.4). Catalysed by D-alanine-D-alanine ligase: GPZ88_07290.
- D-Alanine <=> O-D-Alanyl-poly(ribitol phosphate). ATP + D-Alanine + Poly(ribitol phosphate) <=> AMP + Diphosphate + O-D-Alanyl-poly(ribitol phosphate) (R02718, EC 6.1.1.13). Catalysed by D-alanine--poly(phosphoribitol) ligase subunit 1: dltA (GPZ88_03430); D-alanine--poly(phosphoribitol) ligase subunit 2: dltC (GPZ88_03420).
- L-Cysteine + [Enzyme]-cysteine <=> [Enzyme]-S-sulfanylcysteine. [Enzyme]-cysteine + L-Cysteine <=> [Enzyme]-S-sulfanylcysteine + L-Alanine (R07460, EC 2.8.1.7). Catalysed by cysteine desulfurase: GPZ88_00145, GPZ88_08440.
- Phosphoenolpyruvate <=> Pyruvate. Nucleoside triphosphate + Pyruvate <=> NDP + Phosphoenolpyruvate (R02320, EC 2.7.1.40). Catalysed by pyruvate kinase: pyk.
- Oxaloacetate <=> L-Aspartate. L-Aspartate + H2O + Oxygen <=> Oxaloacetate + Ammonia + Hydrogen peroxide (R00357, EC 1.4.3.16). Catalysed by L-aspartate oxidase: GPZ88_02980.
- 2-Oxoglutarate <=> Succinyl-CoA. 2-Oxoglutarate + CoA + NAD+ <=> Succinyl-CoA + CO2 + NADH + H+ (R08549, EC 1.2.1.105). Catalysed by dihydrolipoyl dehydrogenase: lpdA.
- (S)-Malate <=> (S)-Lactate. (S)-Malate <=> (S)-Lactate + CO2 (R11074, EC 4.1.1.101). Catalysed by malolactic enzyme: maeA (GPZ88_03405).
- GTP <=> Guanosine 3'-diphosphate 5'-triphosphate. ATP + GTP <=> AMP + Guanosine 3'-diphosphate 5'-triphosphate (R00429, EC 2.7.6.5). Catalysed by GTP diphosphokinase / guanosine-3',5'-bis(diphosphate) 3'-diphosphatase: GPZ88_05410; GTP pyrophosphokinase: GPZ88_08455, GPZ88_09750.
- Guanosine 3',5'-bis(diphosphate) <=> GDP. Guanosine 3',5'-bis(diphosphate) + H2O <=> GDP + Diphosphate (R00336, EC 3.1.7.2). Catalysed by GTP diphosphokinase / guanosine-3',5'-bis(diphosphate) 3'-diphosphatase: GPZ88_05410.
- GDP <=> GTP. GTP + Pyruvate <=> GDP + Phosphoenolpyruvate (R00430, EC 2.7.1.40). Catalysed by pyruvate kinase: pyk.
- Guanine <=> GMP. GMP + Diphosphate <=> Guanine + 5-Phospho-alpha-D-ribose 1-diphosphate (R01229, EC 2.4.2.22, 2.4.2.8). Catalysed by hypoxanthine phosphoribosyltransferase: hpt (GPZ88_04395); xanthine phosphoribosyltransferase: GPZ88_08510.
- Xanthine <=> Xanthosine 5'-phosphate. Xanthosine 5'-phosphate + Diphosphate <=> Xanthine + 5-Phospho-alpha-D-ribose 1-diphosphate (R02142, EC 2.4.2.22, 2.4.2.8). Catalysed by hypoxanthine phosphoribosyltransferase: hpt; xanthine phosphoribosyltransferase: GPZ88_08510.
- Xanthosine <=> Xanthine. Xanthosine + Orthophosphate <=> Xanthine + alpha-D-Ribose 1-phosphate (R02297, EC 2.4.2.1). Catalysed by purine-nucleoside phosphorylase: GPZ88_08105; purine-nucleoside phosphorylase: deoD.
- dGTP <=> dGMP. dGTP + H2O <=> dGMP + Diphosphate (R01855, EC 3.6.1.-). Catalysed by XTP/dITP diphosphohydrolase: GPZ88_02410.
- Deoxyguanosine <=> Guanine. Deoxyguanosine + Orthophosphate <=> Guanine + 2-Deoxy-D-ribose 1-phosphate (R01969, EC 2.4.2.1). Catalysed by purine-nucleoside phosphorylase: GPZ88_08105; purine-nucleoside phosphorylase: deoD.
- GTP <=> dGTP. GTP + Formate <=> dGTP + CO2 + H2O (R11633, EC 1.1.98.6). Catalysed by ribonucleoside-triphosphate reductase (formate): nrdD (GPZ88_03890).
- Dihydrofolate <=> Folate. Dihydrofolate + NAD+ <=> Folate + NADH + H+ (R02235, EC 1.5.1.3). Catalysed by dihydrofolate reductase: GPZ88_09635.
- Folate <=> Tetrahydrofolate. Tetrahydrofolate + 2 NAD+ <=> Folate + 2 NADH + 2 H+ (R00937, EC 1.5.1.3). Catalysed by dihydrofolate reductase: GPZ88_09635.
- Folinic acid <=> 5,10-Methenyltetrahydrofolate. ATP + Folinic acid + H+ <=> ADP + Orthophosphate + 5,10-Methenyltetrahydrofolate (R02301, EC 6.3.3.2). Catalysed by 5-formyltetrahydrofolate cyclo-ligase: GPZ88_03635.
- Tetrahydrofolate <=> 10-Formyltetrahydrofolate. L-Methionyl-tRNA + 10-Formyltetrahydrofolate <=> Tetrahydrofolate + N-Formylmethionyl-tRNA (R03940, EC 2.1.2.9). Catalysed by methionyl-tRNA formyltransferase: GPZ88_06640.
- Tetrahydrofolate <=> 5,10-Methenyltetrahydrofolate. 5'-Phosphoribosylglycinamide + 5,10-Methenyltetrahydrofolate + H2O <=> 5'-Phosphoribosyl-N-formylglycinamide + Tetrahydrofolate (R04326, EC 2.1.2.2). Catalysed by phosphoribosylglycinamide formyltransferase 1: purN.
- Folate <=> Tetrahydrofolate. Tetrahydrofolate + 2 NADP+ <=> Folate + 2 NADPH + 2 H+ (R00940, EC 1.5.1.3). Catalysed by dihydrofolate reductase: GPZ88_09635.
- Dihydrofolate <=> Folate. Dihydrofolate + NADP+ <=> Folate + NADPH + H+ (R02236, EC 1.5.1.3). Catalysed by dihydrofolate reductase: GPZ88_09635.
- L-Methionine <=> Methanethiol. O-Acetyl-L-homoserine + Methanethiol <=> L-Methionine + Acetate (R00651, EC 2.5.1.49). Catalysed by O-acetylhomoserine (thiol)-lyase: GPZ88_09305.
- Adenosine <=> Adenine. Adenosine + Orthophosphate <=> Adenine + alpha-D-Ribose 1-phosphate (R01561, EC 2.4.2.1). Catalysed by purine-nucleoside phosphorylase: GPZ88_08105; purine-nucleoside phosphorylase: deoD.
- AMP <=> Adenine. AMP + Diphosphate <=> Adenine + 5-Phospho-alpha-D-ribose 1-diphosphate (R00190, EC 2.4.2.7). Catalysed by adenine phosphoribosyltransferase: GPZ88_07810.
- dATP <=> dADP. dATP + Pyruvate <=> dADP + Phosphoenolpyruvate (R01138, EC 2.7.1.40). Catalysed by pyruvate kinase: pyk.
- dADP <=> dAMP. ATP + dAMP <=> ADP + dADP (R01547, EC 2.7.4.3). Catalysed by adenylate kinase: GPZ88_04835.
- Deoxyadenosine <=> Deoxyinosine. Deoxyadenosine + H2O <=> Deoxyinosine + Ammonia (R02556, EC 3.5.4.4). Catalysed by adenosine deaminase: GPZ88_01300.
- Deoxyadenosine <=> Adenine. Deoxyadenosine + Orthophosphate <=> Adenine + 2-Deoxy-D-ribose 1-phosphate (R02557, EC 2.4.2.1). Catalysed by purine-nucleoside phosphorylase: GPZ88_08105; purine-nucleoside phosphorylase: deoD.
- ATP <=> dATP. ATP + Formate <=> dATP + CO2 + H2O (R11634, EC 1.1.98.6). Catalysed by ribonucleoside-triphosphate reductase (formate): nrdD.
- L-Methionine <=> L-Methionine S-oxide. L-Methionine + Thioredoxin disulfide + H2O <=> L-Methionine S-oxide + Thioredoxin (R02025, EC 1.8.4.14). Catalysed by L-methionine (R)-S-oxide reductase: GPZ88_07595.
- 1-(5'-Phosphoribosyl)-5-amino-4-imidazolecarboxamide <=> 5-Amino-4-imidazolecarboxyamide. 1-(5'-Phosphoribosyl)-5-amino-4-imidazolecarboxamide + Diphosphate <=> 5-Amino-4-imidazolecarboxyamide + 5-Phospho-alpha-D-ribose 1-diphosphate (R04378, EC 2.4.2.7). Catalysed by adenine phosphoribosyltransferase: GPZ88_07810.
- Hypoxanthine <=> Deoxyinosine. Deoxyinosine + Orthophosphate <=> Hypoxanthine + 2-Deoxy-D-ribose 1-phosphate (R02748, EC 2.4.2.1). Catalysed by purine-nucleoside phosphorylase: GPZ88_08105; purine-nucleoside phosphorylase: deoD.
- IMP <=> Hypoxanthine. IMP + Diphosphate <=> Hypoxanthine + 5-Phospho-alpha-D-ribose 1-diphosphate (R01132, EC 2.4.2.8). Catalysed by hypoxanthine phosphoribosyltransferase: hpt.
- IMP <=> GMP. IMP + Ammonia + NADP+ <=> GMP + NADPH + H+ (R01134, EC 1.7.1.7). Catalysed by GMP reductase: guaC (GPZ88_08505).
- Dimethylallyl diphosphate <=> tRNA containing 6-isopentenyladenosine. Dimethylallyl diphosphate + tRNA adenine <=> Diphosphate + tRNA containing 6-isopentenyladenosine (R01122, EC 2.5.1.75). Catalysed by tRNA dimethylallyltransferase: miaA (GPZ88_07775).
- 3-Methyl-2-oxobutanoic acid <=> L-Valine. L-Valine + Pyruvate <=> 3-Methyl-2-oxobutanoic acid + L-Alanine (R01215, EC 2.6.1.66). Catalysed by alanine-synthesizing transaminase: GPZ88_02725.
- 2-Oxobutanoate <=> Propanoyl-CoA. 2-Oxobutanoate + CoA <=> Propanoyl-CoA + Formate (R06987, EC 2.3.1.54). Catalysed by formate C-acetyltransferase: pflB.
- D-Fructose <=> D-Fructose 6-phosphate. ATP + D-Fructose <=> ADP + D-Fructose 6-phosphate (R00760, EC 2.7.1.4). Catalysed by fructokinase: GPZ88_02800.
- D-Fructose 1-phosphate <=> Glycerone phosphate. D-Fructose 1-phosphate <=> Glycerone phosphate + D-Glyceraldehyde (R02568, EC 4.1.2.13). Catalysed by fructose-bisphosphate aldolase, class II: GPZ88_06010.
- D-Fructose 1-phosphate <=> D-Fructose 1,6-bisphosphate. ATP + D-Fructose 1-phosphate <=> ADP + D-Fructose 1,6-bisphosphate (R13203, EC 2.7.1.56). Catalysed by 1-phosphofructokinase: pfkB (GPZ88_09870).
- D-Mannose <=> D-Mannose 6-phosphate. Protein N(pi)-phospho-L-histidine + D-Mannose <=> Protein histidine + D-Mannose 6-phosphate (R02630, EC 2.7.1.191). Catalysed by mannose PTS system EIIAB component: manX (GPZ88_06280); mannose PTS system EIIC component: GPZ88_05160, GPZ88_06275; mannose PTS system EIID component: GPZ88_06270.
- D-Fructose <=> D-Fructose 1-phosphate. Protein N(pi)-phospho-L-histidine + D-Fructose <=> Protein histidine + D-Fructose 1-phosphate (R03232, EC 2.7.1.202). Catalysed by fructose PTS system EIIBC or EIIC component: GPZ88_09865.
- alpha-D-Glucose <=> beta-D-Glucose (R01602, EC 5.1.3.3). Catalysed by aldose 1-epimerase: GPZ88_05270.
- beta-D-Glucose <=> beta-D-Glucose 6-phosphate. ATP + beta-D-Glucose <=> ADP + beta-D-Glucose 6-phosphate (R01600, EC 2.7.1.2). Catalysed by glucokinase: GPZ88_07025.
- CMP <=> Cytidine. CMP + H2O <=> Cytidine + Orthophosphate (R00511, EC 3.1.3.-). Catalysed by pyrimidine 5'-nucleotidase: GPZ88_08040.
- CMP <=> Cytidine. ATP + Cytidine <=> ADP + CMP (R00513, EC 2.7.1.48). Catalysed by uridine kinase: GPZ88_07565.
- CMP <=> Cytidine. UTP + Cytidine <=> UDP + CMP (R00516). Catalysed by uridine kinase: GPZ88_07565.
- CMP <=> Cytidine. GTP + Cytidine <=> GDP + CMP (R00517, EC 2.7.1.48). Catalysed by uridine kinase: GPZ88_07565.
- CMP <=> Cytidine. dATP + Cytidine <=> dADP + CMP (R01548). Catalysed by uridine kinase: GPZ88_07565.
- CMP <=> Cytidine. dGTP + Cytidine <=> dGDP + CMP (R02091). Catalysed by uridine kinase: GPZ88_07565.
- CMP <=> Cytidine. dCTP + Cytidine <=> dCDP + CMP (R02371). Catalysed by uridine kinase: GPZ88_07565.
- CMP <=> Cytidine. dUTP + Cytidine <=> dUDP + CMP (R02372). Catalysed by uridine kinase: GPZ88_07565.
- CDP <=> CMP. ATP + CMP <=> ADP + CDP (R00512, EC 2.7.4.25). Catalysed by CMP/dCMP kinase: GPZ88_00220.
- dUDP <=> dUMP. ATP + dUMP <=> ADP + dUDP (R02098, EC 2.7.4.9). Catalysed by dTMP kinase: GPZ88_02170.
- dUMP <=> dCMP. dCMP + H2O <=> dUMP + Ammonia (R01663, EC 3.5.4.12). Catalysed by dCMP deaminase: GPZ88_02840.
- dUTP <=> UTP. UTP + Formate <=> dUTP + CO2 + H2O (R11635, EC 1.1.98.6). Catalysed by ribonucleoside-triphosphate reductase (formate): nrdD.
- CTP <=> dCTP. CTP + Formate <=> dCTP + CO2 + H2O (R11636, EC 1.1.98.6). Catalysed by ribonucleoside-triphosphate reductase (formate): nrdD.
- L-Serine <=> Dehydroalanine. L-Serine <=> Dehydroalanine + H2O (R00590, EC 4.3.1.17). Catalysed by L-serine dehydratase: sdaAB, sdaAA.
- L-Serine <=> 5,10-Methylenetetrahydromethanopterin. L-Serine + 5,6,7,8-Tetrahydromethanopterin <=> 5,10-Methylenetetrahydromethanopterin + Glycine + H2O (R09099, EC 2.1.2.1). Catalysed by glycine hydroxymethyltransferase: GPZ88_08555.
- Chitobiose <=> N-Acetyl-alpha-D-glucosamine 1-phosphate. Chitobiose + Orthophosphate <=> N-Acetyl-D-glucosamine + N-Acetyl-alpha-D-glucosamine 1-phosphate (R09942, EC 2.4.1.280). Catalysed by N,N'-diacetylchitobiose phosphorylase: GPZ88_03485.
- Hydroxyproline <=> L-1-Pyrroline-3-hydroxy-5-carboxylate. Hydroxyproline + NAD+ <=> L-1-Pyrroline-3-hydroxy-5-carboxylate + NADH + H+ (R03291, EC 1.5.1.2). Catalysed by pyrroline-5-carboxylate reductase: GPZ88_05085.
- Hydroxyproline <=> L-1-Pyrroline-3-hydroxy-5-carboxylate. Hydroxyproline + NADP+ <=> L-1-Pyrroline-3-hydroxy-5-carboxylate + NADPH + H+ (R03293, EC 1.5.1.2). Catalysed by pyrroline-5-carboxylate reductase: GPZ88_05085.
- alpha-D-Ribose 1-phosphate <=> D-Ribose 5-phosphate (R01057, EC 5.4.2.2, 5.4.2.7). Catalysed by phosphoglucomutase: GPZ88_09080; phosphopentomutase: GPZ88_08100.
- UMP <=> Uridine. UMP + H2O <=> Uridine + Orthophosphate (R00963, EC 3.1.3.-). Catalysed by pyrimidine 5'-nucleotidase: GPZ88_08040.
- UMP <=> Uracil. UMP + Diphosphate <=> Uracil + 5-Phospho-alpha-D-ribose 1-diphosphate (R00966, EC 2.4.2.9). Catalysed by uracil phosphoribosyltransferase: GPZ88_02230; pyrimidine operon attenuation protein / uracil phosphoribosyltransferase: pyrR (GPZ88_00095).
- UMP <=> Uridine. UTP + Uridine <=> UDP + UMP (R00967). Catalysed by uridine kinase: GPZ88_07565.
- UMP <=> Uridine. GTP + Uridine <=> GDP + UMP (R00968, EC 2.7.1.48). Catalysed by uridine kinase: GPZ88_07565.
- UMP <=> Uridine. ITP + Uridine <=> IDP + UMP (R00970). Catalysed by uridine kinase: GPZ88_07565.
- UMP <=> Uridine. dGTP + Uridine <=> dGDP + UMP (R01880). Catalysed by uridine kinase: GPZ88_07565.
- UMP <=> Uridine. dTTP + Uridine <=> dTDP + UMP (R02097). Catalysed by uridine kinase: GPZ88_07565.
- UMP <=> Uridine. dCTP + Uridine <=> dCDP + UMP (R02327). Catalysed by uridine kinase: GPZ88_07565.
- UMP <=> Uridine. dUTP + Uridine <=> dUDP + UMP (R02332). Catalysed by uridine kinase: GPZ88_07565.
- Thiamin diphosphate <=> Thiamin monophosphate. Thiamin diphosphate + H2O <=> Thiamin monophosphate + Orthophosphate (R00615, EC 3.6.1.-). Catalysed by ribosome biogenesis GTPase / thiamine phosphate phosphatase: rsgA.
- Thiamin diphosphate <=> Thiamin triphosphate. Thiamin diphosphate + ADP <=> Thiamin triphosphate + AMP (R11319, EC 2.7.4.3). Catalysed by adenylate kinase: GPZ88_04835.
- Inositol 1-phosphate <=> myo-Inositol. Inositol 1-phosphate + H2O <=> myo-Inositol + Orthophosphate (R01185, EC 3.1.3.25). Catalysed by myo-inositol-1(or 4)-monophosphatase: GPZ88_09235.
- L-Homocysteine <=> L-Methionine. S-Methyl-L-methionine + L-Homocysteine <=> 2 L-Methionine (R11063, EC 2.1.1.10). Catalysed by homocysteine S-methyltransferase: mmuM (GPZ88_09610).

This pathway is Metabolic pathways - Streptococcus ruminicola.
KEGG pathway srum01100
